Pentose phosphate pathway in Lactobacillus reuteri MM2-3
Subsystem of AGORA 1.03 Lactobacillus reuteri MM2-3, a genome-scale metabolic model of Lactobacillus reuteri MM2-3. It holds 20 reactions and 20 genes.

1. Deoxyribokinase (DRBK), EC 2.7.1.15
   ATP + 2-deoxy-D-ribose -> 2-deoxy-D-ribose 5-phosphate(2-) + ADP + H+  (cytosol)
   Genes: 585517.3.peg.1163 or 585517.3.peg.1545 or 585517.3.peg.1687

2. 2-Deoxy-D-ribose-5-phosphate acetaldehyde-lyase (DRPAr)
   2-deoxy-D-ribose 5-phosphate(2-) <-> acetaldehyde + Glyceraldehyde 3-phosphate  (cytosol)
   Genes: 585517.3.peg.515

3. 2-Deoxy-D-Ribose 1-Phosphate 1, 5-Phosphomutase Ec:5.4.2.7 (r0570)
   2-Deoxy-D-ribose 1-phosphate <-> 2-deoxy-D-ribose 5-phosphate(2-)  (cytosol)
   Genes: 585517.3.peg.1567 or 585517.3.peg.516

4. Sedoheptulose 1,7-bisphosphate D-glyceraldehyde-3-phosphate-lyase (FBA3), EC 4.1.2, 4.1.2.13
   Sedoheptulose 1,7-bisphosphate <-> Dihydroxyacetone phosphate + D-Erythrose 4-phosphate  (cytosol)
   Genes: 585517.3.peg.1623

5. beta-D-Glucose-6-phosphateNADP+ 1-oxoreductase (G6PBDH), EC 1.1.1.363, 1.1.1.49
   beta-D-glucose 6-phosphate + NADP+ <-> 6-phospho-D-glucono-1,5-lactone + H+ + NADPH  (cytosol)
   Genes: 585517.3.peg.221

6. Glucose 6-Phosphate Dehydrogenase (G6PDH2r), EC 1.1.1.363, 1.1.1.49
   D-Glucose 6-phosphate + NADP+ <-> 6-phospho-D-glucono-1,5-lactone + H+ + NADPH  (cytosol)
   Genes: 585517.3.peg.221

7. 6-Phosphogluconolactonase (PGL), EC 3.1.1.31
   6-phospho-D-glucono-1,5-lactone + H2O -> 6-Phospho-D-gluconate + H+  (cytosol)
   Genes: 585517.3.peg.1223

8. Phosphogluconate Dehydrogenase (GND), EC 1.1.1.351, 1.1.1.44
   6-Phospho-D-gluconate + NADP+ -> CO2 + NADPH + D-ribulose 5-phosphate(2-)  (cytosol)
   Genes: 585517.3.peg.222

9. Ribulose 5-Phosphate 3-Epimerase (RPE), EC 5.1.3.1
   D-ribulose 5-phosphate(2-) <-> D-xylulose 5-phosphate(2-)  (cytosol)
   Genes: 585517.3.peg.1805

10. D-Xylulose 5-phosphate D-glyceraldehyde-3-phosphate-lyase (XU5PG3PL)
   phosphate + D-xylulose 5-phosphate(2-) -> Acetyl phosphate + Glyceraldehyde 3-phosphate + H2O  (cytosol)
   Genes: 585517.3.peg.144

11. Ribose-5-Phosphate Isomerase (RPI), EC 5.3.1.6
   alpha-D-Ribose 5-phosphate <-> D-ribulose 5-phosphate(2-)  (cytosol)
   Genes: 585517.3.peg.1050

12. gluconokinase (GNK), EC 2.7.1.12
   ATP + D-gluconate -> 6-Phospho-D-gluconate + ADP + H+  (cytosol)
   Genes: 585517.3.peg.1433 or 585517.3.peg.758

13. beta-D-Glucose:NAD+ 1-oxoreductase (GNOX)
   beta D-glucose + NAD+ <-> Gluconolactone + H+ + NADH  (cytosol)
   Genes: 585517.3.peg.117

14. beta-D-Glucose:NADP+ 1-oxoreductase (GNOXy)
   beta D-glucose + NADP+ <-> Gluconolactone + H+ + NADPH  (cytosol)
   Genes: 585517.3.peg.117

15. Phosphopentomutase (PPM), EC 5.4.2, 5.4.2.2, 5.4.2.7
   alpha-D-Ribose 1-phosphate <-> alpha-D-Ribose 5-phosphate  (cytosol)
   Genes: 585517.3.peg.1567 or 585517.3.peg.516

16. Phosphoribosylpyrophosphate Synthetase (PRPPS), EC 2.7.6.1
   ATP + alpha-D-Ribose 5-phosphate <-> AMP + H+ + 5-Phospho-alpha-D-ribose 1-diphosphate  (cytosol)
   Genes: 585517.3.peg.1253 or 585517.3.peg.1609

17. Ribokinase (RBK), EC 2.7.1.15
   ATP + D-ribose -> ADP + H+ + alpha-D-Ribose 5-phosphate  (cytosol)
   Genes: 585517.3.peg.1163 or 585517.3.peg.1545 or 585517.3.peg.1687

18. D-Ribulokinase (RBK_D)
   ATP + D-ribulose -> ADP + H+ + D-ribulose 5-phosphate(2-)  (cytosol)
   Genes: 585517.3.peg.1089

19. L-ribulokinase (L-ribulose) (RBK_L1), EC 2.7.1.16
   ATP + L-Ribulose -> ADP + H+ + L-Ribulose 5-phosphate  (cytosol)
   Genes: 585517.3.peg.1089

20. Xylulokinase (XYLK), EC 2.7.1.17
   ATP + D-xylulose -> ADP + H+ + D-xylulose 5-phosphate(2-)  (cytosol)
   Genes: 585517.3.peg.1144

Genes: 585517.3.peg.1163, 585517.3.peg.1545, 585517.3.peg.1687, 585517.3.peg.515, 585517.3.peg.1623, 585517.3.peg.221, 585517.3.peg.222, 585517.3.peg.1433, 585517.3.peg.758, 585517.3.peg.117, 585517.3.peg.1223, 585517.3.peg.1567, 585517.3.peg.516, 585517.3.peg.1253, 585517.3.peg.1609, 585517.3.peg.1089, 585517.3.peg.1805, 585517.3.peg.1050, 585517.3.peg.144, 585517.3.peg.1144